iECS88_1305 (pascalaldo/bigg_models_data): Oxidative Phosphorylation
Organism: an organism or community that the file does not name
49 reactions and 91 genes.

- Phosphate [cytosol] + 4 H+ [periplasm] + ADP [cytosol] ⇌ H2O [cytosol] + 3 H+ [cytosol] + ATP [cytosol]. ATP synthase (four protons for one ATP) (periplasm) (EC 3.6.3.14), encoded by ((ECS88_4158 and ECS88_4159 and ECS88_4160) and (ECS88_4153 and ECS88_4154 and ECS88_4155 and ECS88_4156 and ECS88_4157) and ECS88_4161) or ((ECS88_4158 and ECS88_4159 and ECS88_4160) and (ECS88_4153 and ECS88_4154 and ECS88_4155 and ECS88_4156 and ECS88_4157)).
- gamma-butyrobetainyl-CoA + L-Carnitine ⇌ L-Carnitinyl-CoA + gamma-butyrobetaine in the cytosol. gamma-butyrobetainyl-CoA: carnitine CoA transferase (EC 2.8.3.21), encoded by ECS88_0041.
- L-Carnitinyl-CoA ⇌ D-carnitinyl-CoA in the cytosol. carnitine-CoA racemase (EC 5.1.1), encoded by ECS88_0039.
- L-Carnitine + crotonobetainyl-CoA ⇌ L-Carnitinyl-CoA + crotonobetaine in the cytosol. crotonobetainyl-CoA: carnitine CoA transferase (EC 2.8.3.21), encoded by ECS88_0041.
- L-Carnitinyl-CoA ⇌ H2O + crotonobetainyl-CoA in the cytosol. Carnityl-CoA dehydratse (EC 4.2.1.149), encoded by ECS88_0039.
- ATP + crotonobetaine + CoA → Phosphate + ADP + crotonobetainyl-CoA in the cytosol. Crotonobetaine-CoA Ligase, encoded by ECS88_0040.
- L-Carnitine + CoA + ATP → Phosphate + ADP + L-Carnitinyl-CoA in the cytosol. Carnitine-CoA Ligase, encoded by ECS88_0040.
- D-Carnitine + CoA + ATP → Phosphate + ADP + D-carnitinyl-CoA in the cytosol. D-Carnitine-CoA Ligase, encoded by ECS88_0040.
- 0.5 O2 [cytosol] + 2 H+ [cytosol] + Ubiquinol-8 [cytosol] → Ubiquinone-8 [cytosol] + 2 H+ [periplasm] + H2O [cytosol]. cytochrome oxidase bd (ubiquinol-8: 2 protons) (periplasm), encoded by (ECS88_1000 and ECS88_1001) or (ECS88_0756 and ECS88_0757).
- 0.5 O2 [cytosol] + Ubiquinol-8 [cytosol] + 4 H+ [cytosol] → Ubiquinone-8 [cytosol] + 4 H+ [periplasm] + H2O [cytosol]. cytochrome oxidase bo3 (ubiquinol-8: 4 protons) (periplasm), encoded by ECS88_0425 and ECS88_0426 and ECS88_0427 and ECS88_0428.
- Formate [periplasm] + Ubiquinone-8 [cytosol] + 2 H+ [cytosol] → CO2 [periplasm] + H+ [periplasm] + Ubiquinol-8 [cytosol]. formate dehydrogenase (quinone-8) (periplasm), encoded by (ECS88_4340 and ECS88_4341 and ECS88_1566) or (ECS88_1566 and ECS88_1568 and ECS88_1569).
- Ubiquinone-8 + Glycerol 3-phosphate → Ubiquinol-8 + Dihydroxyacetone phosphate in the cytosol. glycerol-3-phosphate dehydrogenase (ubiquinone-8), encoded by (ECS88_2388 and ECS88_2389 and ECS88_2390) or ECS88_3815.
- Ubiquinone-8 [cytosol] + H2O [periplasm] + D-Glucose [periplasm] → H+ [periplasm] + D-Gluconate [periplasm] + Ubiquinol-8 [cytosol]. Glucose dehydrogenase (ubiquinone-8 as acceptor) (periplasm), encoded by ECS88_0133 or ECS88_0854.
- Ubiquinone-8 [cytosol] + 2 H+ [cytosol] + H2 [cytosol] → 2 H+ [periplasm] + Ubiquinol-8 [cytosol]. hydrogenase (ubiquinone-8: 2 protons) (periplasm), encoded by (ECS88_0994 and ECS88_0995 and ECS88_0996) or (ECS88_3376 and ECS88_3377 and ECS88_3378 and ECS88_3379) or (ECS88_2984 and ECS88_2985 and ECS88_2986 and ECS88_2987 and ECS88_2988 and ECS88_2989).
- L-Lactate + Ubiquinone-8 → Pyruvate + Ubiquinol-8 in the cytosol. L-Lactate dehydrogenase (ubiquinone), encoded by ECS88_4022 or (ECS88_0307 and ECS88_0308 and ECS88_0309).
- Ubiquinone-8 + Pyruvate + H2O → CO2 + Acetate + Ubiquinol-8 in the cytosol. pyruvate oxidase, encoded by ECS88_0892.
- Ubiquinone-8 + D-Lactate → Pyruvate + Ubiquinol-8 in the cytosol. D-lactate dehydrogenase, encoded by ECS88_2277.
- Ubiquinone-8 [cytosol] + 4 H+ [cytosol] + NADH [cytosol] → NAD+ [cytosol] + 3 H+ [periplasm] + Ubiquinol-8 [cytosol]. NADH dehydrogenase (ubiquinone-8 & 3 protons) (periplasm) (EC 1.6.5.3), encoded by ECS88_2423 and ECS88_2424 and ECS88_2425 and ECS88_2426 and ECS88_2427 and ECS88_2428 and ECS88_2429 and ECS88_2430 and ECS88_2431 and ECS88_2432 and ECS88_2433 and ECS88_2434 and ECS88_2435.
- Ubiquinone-8 + H+ + NADH → NAD+ + Ubiquinol-8 in the cytosol. NADH dehydrogenase (ubiquinone-8 ), encoded by ECS88_1123.
- Ubiquinone-8 + NADPH + H+ → NADP+ + Ubiquinol-8 in the cytosol. NADPH Quinone Reductase (Ubiquinone-8), encoded by ECS88_3416.
- NAD+ + NADPH → NADP+ + NADH in the cytosol. NAD transhydrogenase (EC 1.6.1.1, 1.6.1.2, 1.6.1.3), encoded by ECS88_4419 or (ECS88_1647 and ECS88_1648).
- Ubiquinol-8 [cytosol] + Nitrate [cytosol] + 2 H+ [cytosol] → Ubiquinone-8 [cytosol] + 2 H+ [periplasm] + Nitrite [cytosol] + H2O [cytosol]. Nitrate reductase (Ubiquinol-8) (periplasm), encoded by (ECS88_1560 and ECS88_1561 and ECS88_1295 and ECS88_1294) or (ECS88_1294 and ECS88_1295 and ECS88_1296 and ECS88_1297).
- Nitrite + 5 H+ + 3 NADH → 3 NAD+ + 2 H2O + Ammonium in the cytosol. nitrite Reductase (NADH) (EC 1.7.1.15, 1.7.1.4), encoded by ECS88_3756 and ECS88_3757.
- Diphosphate + ATP ⇌ ADP + Inorganic triphosphate in the cytosol. polyphosphate kinase, encoded by ECS88_2673.
- Phosphate + ATP ⇌ Diphosphate + ADP in the cytosol. polyphosphate kinase, encoded by ECS88_2673.
- 2 O2 + Ubiquinol-8 → 2 Superoxide anion + Ubiquinone-8 + 2 H+ in the cytosol. quinol monooxygenase (Ubiquinol-8), encoded by ECS88_3417.
- Ubiquinone-8 + Succinate → Ubiquinol-8 + Fumarate in the cytosol. succinate dehydrogenase (irreversible), encoded by ECS88_0747 and ECS88_0748 and ECS88_0749 and ECS88_0750.
- 2 H+ [periplasm] + NADH [cytosol] + NADP+ [cytosol] → NAD+ [cytosol] + NADPH [cytosol] + 2 H+ [cytosol]. NAD(P) transhydrogenase (periplasm) (EC 1.6.1.1), encoded by ECS88_1647 and ECS88_1648.
- Oxidized thioredoxin + H+ + NADPH → NADP+ + Reduced thioredoxin in the cytosol. thioredoxin reductase (NADPH) (EC 1.6.4.5, 1.8.1.9), encoded by (ECS88_4203 and ECS88_0917) or (ECS88_0917 and ECS88_2757).
- Menaquinol 8 [cytosol] + 0.5 O2 [cytosol] + 2 H+ [cytosol] → 2 H+ [periplasm] + H2O [cytosol] + Menaquinone 8 [cytosol]. cytochrome oxidase bd (menaquinol-8: 2 protons) (periplasm), encoded by ECS88_1000 and ECS88_1001.
- Formate [periplasm] + 2 H+ [cytosol] + Menaquinone 8 [cytosol] → CO2 [periplasm] + H+ [periplasm] + Menaquinol 8 [cytosol]. Formate Dehydrogenase (menaquinone-8) (periplasm), encoded by (ECS88_1566 and ECS88_1568 and ECS88_1569) or (ECS88_4340 and ECS88_4341 and ECS88_1566).
- Dimethyl sulfoxide + Menaquinol 8 → H2O + Menaquinone 8 + Dimethyl sulfide in the cytosol. Dimethyl sulfoxide reductase (Menaquinol 8), encoded by ECS88_1632 and ECS88_1633 and ECS88_1634 and ECS88_1635.
- Glycerol 3-phosphate + Menaquinone 8 → Menaquinol 8 + Dihydroxyacetone phosphate in the cytosol. glycerol-3-phosphate dehydrogenase (menaquinone-8), encoded by ECS88_2388 and ECS88_2389 and ECS88_2390.
- Nitrate [cytosol] + Menaquinol 8 [cytosol] + 2 H+ [cytosol] → Nitrite [cytosol] + 2 H+ [periplasm] + H2O [cytosol] + Menaquinone 8 [cytosol]. Nitrate reductase (Menaquinol-8) (periplasm), encoded by (ECS88_1560 and ECS88_1561 and ECS88_1295 and ECS88_1294) or (ECS88_1294 and ECS88_1295 and ECS88_1296 and ECS88_1297).
- H2 [cytosol] + Menaquinone 8 [cytosol] + 2 H+ [cytosol] → 2 H+ [periplasm] + Menaquinol 8 [cytosol]. Hydrogenase (menaquinone8: 2 protons) (periplasm), encoded by (ECS88_0994 and ECS88_0995 and ECS88_0996) or (ECS88_3376 and ECS88_3377 and ECS88_3378 and ECS88_3379).
- Menaquinol 8 + 2 O2 → 2 Superoxide anion + 2 H+ + Menaquinone 8 in the cytosol. quinol monooxygenase (menaquinol 8), encoded by ECS88_3417.
- L-Lactate + Menaquinone 8 → Menaquinol 8 + Pyruvate in the cytosol. L-Lactate dehydrogenase (menaquinone), encoded by ECS88_4022 or (ECS88_0307 and ECS88_0308 and ECS88_0309).
- Trimethylamine N-oxide + Menaquinol 8 + H+ → trimethylamine + H2O + Menaquinone 8 in the cytosol. Trimethylamine N-oxide reductase (menaquinol 8), encoded by ECS88_1632 and ECS88_1633 and ECS88_1634 and ECS88_1635.
- H+ + NADH + Menaquinone 8 → NAD+ + Menaquinol 8 in the cytosol. NADH dehydrogenase (menaquinone-8 & 0 protons), encoded by ECS88_1123.
- H+ [periplasm] + Menaquinol 8 [cytosol] + Trimethylamine N-oxide [periplasm] → H2O [periplasm] + Menaquinone 8 [cytosol] + trimethylamine [periplasm]. Trimethylamine N-oxide reductase (menaquinol 8) (periplasm), encoded by ECS88_1011 and ECS88_1012.
- 4 H+ [cytosol] + NADH [cytosol] + Menaquinone 8 [cytosol] → Menaquinol 8 [cytosol] + 3 H+ [periplasm] + NAD+ [cytosol]. NADH dehydrogenase (menaquinone-8 & 3 protons) (periplasm) (EC 1.6.5.3), encoded by ECS88_2423 and ECS88_2424 and ECS88_2425 and ECS88_2426 and ECS88_2427 and ECS88_2428 and ECS88_2429 and ECS88_2430 and ECS88_2431 and ECS88_2432 and ECS88_2433 and ECS88_2434 and ECS88_2435.
- Dimethyl sulfoxide [periplasm] + Menaquinol 8 [cytosol] → H2O [periplasm] + Dimethyl sulfide [periplasm] + Menaquinone 8 [cytosol]. Dimethyl sulfoxide reductase (Menaquinol 8) (periplasm), no gene assigned.
- NADPH + H+ + Menaquinone 8 → Menaquinol 8 + NADP+ in the cytosol. NADPH Quinone Reductase (Menaquinone-8), encoded by ECS88_3416.
- Glycerol 3-phosphate + 2-Demethylmenaquinone 8 → 2-Demethylmenaquinol 8 + Dihydroxyacetone phosphate in the cytosol. glycerol-3-phosphate dehydrogenase (demethylmenaquinone-8) (EC 1.1.99.5), encoded by ECS88_2388 and ECS88_2389 and ECS88_2390.
- H+ [periplasm] + Trimethylamine N-oxide [periplasm] + 2-Demethylmenaquinol 8 [cytosol] → H2O [periplasm] + 2-Demethylmenaquinone 8 [cytosol] + trimethylamine [periplasm]. Trimethylamine N-oxide reductase (demethylmenaquinol 8) (periplasm), encoded by ECS88_1011 and ECS88_1012.
- 2-Demethylmenaquinone 8 [cytosol] + 2 H+ [cytosol] + H2 [cytosol] → 2-Demethylmenaquinol 8 [cytosol] + 2 H+ [periplasm]. Hydrogenase (Demethylmenaquinone-8: 2 protons) (periplasm) (EC 1.18.99.1), encoded by (ECS88_0994 and ECS88_0995 and ECS88_0996) or (ECS88_3376 and ECS88_3377 and ECS88_3378 and ECS88_3379).
- 2-Demethylmenaquinone 8 [cytosol] + 4 H+ [cytosol] + NADH [cytosol] → NAD+ [cytosol] + 3 H+ [periplasm] + 2-Demethylmenaquinol 8 [cytosol]. NADH dehydrogenase (demethylmenaquinone-8 & 3 protons) (periplasm) (EC 1.6.5.3), encoded by ECS88_2423 and ECS88_2424 and ECS88_2425 and ECS88_2426 and ECS88_2427 and ECS88_2428 and ECS88_2429 and ECS88_2430 and ECS88_2431 and ECS88_2432 and ECS88_2433 and ECS88_2434 and ECS88_2435.
- 2-Demethylmenaquinone 8 + H+ + NADH → NAD+ + 2-Demethylmenaquinol 8 in the cytosol. NADH dehydrogenase (demethylmenaquinone-8 & 0 protons), encoded by ECS88_1123.
- 2-Demethylmenaquinone 8 + NADPH + H+ → NADP+ + 2-Demethylmenaquinol 8 in the cytosol. NADPH Quinone Reductase (2-Demethylmenaquinone-8), encoded by ECS88_3416.